Pyrimidine synthesis in Streptococcus gallolyticus subsp gallolyticus ATCC 43143
Subsystem of AGORA2 Streptococcus gallolyticus subsp gallolyticus ATCC 43143, a genome-scale metabolic model of Streptococcus gallolyticus subsp gallolyticus ATCC 43143, version 2.01. It holds 22 reactions and 15 genes.

1. Carbamoyl-Phosphate Synthase (Glutamine-Hydrolysing), EC 6.3.5.5
   2 ATP + L-glutamine + Water + Bicarbonate → 2 ADP + Carbamoyl phosphate + L-glutamate + 2 proton + hydrogenphosphate  (cytosol)
   Genes: 981539.3.1329_1.peg or 981539.3.1330_4.peg

2. aspartate carbamoyltransferase, EC 2.1.3.2
   L-aspartate + Carbamoyl phosphate → N-Carbamoyl-L-aspartate + proton + hydrogenphosphate  (cytosol)
   Genes: 981539.3.1331_5.peg

3. Dihydroorotase, EC 3.5.2.3
   (S)-dihydroorotate + Water ⇌ N-Carbamoyl-L-aspartate + proton  (cytosol)
   Genes: 981539.3.963_6.peg

4. CTP Synthase (Glutamine), EC 6.3.4.2
   ATP + L-glutamine + Water + UTP → ADP + CTP + L-glutamate + 2 proton + hydrogenphosphate  (cytosol)
   Genes: 981539.3.322_19.peg

5. Fumarate dependent DHORD, EC 1.3.98.1
   (S)-dihydroorotate + Fumarate → Orotate + Succinate  (cytosol)
   Genes: 981539.3.612_9.peg

6. Orotidine-5-phosphate pyrophosphate phosphoribosyltransferase, EC 2.4.2.10
   Orotate + 5-Phospho-alpha-D-ribose 1-diphosphate → Orotidine 5-phosphate + Diphosphate  (cytosol)
   Genes: 981539.3.959_13.peg

7. Orotidine-5-Phosphate Decarboxylase, EC 4.1.1.23
   proton + Orotidine 5-phosphate → Carbon dioxide + UMP  (cytosol)
   Genes: 981539.3.957_14.peg

8. Uridine Kinase (ATP:Uridine), EC 2.7.1.213, 2.7.1.48
   ATP + Uridine → ADP + proton + UMP  (cytosol)
   Genes: g.3836.peg.2207

9. cytidine kinase (dCTP:Cytidine), EC 2.7.1.48
   Cytidine + dCTP → CMP + dCDP + proton  (cytosol)
   Genes: g.3836.peg.2207

10. cytidine kinase (dUTP:Cytidine), EC 2.7.1.48
   Cytidine + dUTP → CMP + dUDP + proton  (cytosol)
   Genes: g.3836.peg.2207

11. cytidine kinase (dATP:Cytidine), EC 2.7.1.48
   Cytidine + dATP → CMP + dADP + proton  (cytosol)
   Genes: g.3836.peg.2207

12. cytidine kinase (dGTP:Cytidine), EC 2.7.1.48
   Cytidine + dGTP → CMP + dGDP + proton  (cytosol)
   Genes: g.3836.peg.2207

13. cytidine kinase (dTTP:Cytidine), EC 2.7.1.48
   Cytidine + dTTP → CMP + dTDP + proton  (cytosol)
   Genes: g.3836.peg.2207

14. uridine kinase (GTP:Uridine), EC 2.7.1.48
   GTP + Uridine → GDP + proton + UMP  (cytosol)
   Genes: g.3836.peg.2207

15. uridine kinase (ITP:Uridine), EC 2.7.1.48
   ITP(3-) + Uridine → proton + IDP(3-) + UMP  (cytosol)
   Genes: g.3836.peg.2207

16. uridine kinase (UTP:Uridine), EC 2.7.1.48
   Uridine + UTP → proton + UDP + UMP  (cytosol)
   Genes: g.3836.peg.2207

17. uridine kinase (dCTP:Uridine), EC 2.7.1.48
   dCTP + Uridine → dCDP + proton + UMP  (cytosol)
   Genes: g.3836.peg.2207

18. uridine kinase (dUTP:Uridine), EC 2.7.1.48
   dUTP + Uridine → dUDP + proton + UMP  (cytosol)
   Genes: g.3836.peg.2207

19. uridine kinase (dATP:Uridine), EC 2.7.1.48
   dATP + Uridine → dADP + proton + UMP  (cytosol)
   Genes: g.3836.peg.2207

20. uridine kinase (dGTP:Uridine), EC 2.7.1.48
   dGTP + Uridine → dGDP + proton + UMP  (cytosol)
   Genes: g.3836.peg.2207

21. uridine kinase (dTTP:Uridine), EC 2.7.1.48
   dTTP + Uridine → dTDP + proton + UMP  (cytosol)
   Genes: g.3836.peg.2207

22. yUMP synthetase, EC 4.2.1.70
   alpha-D-Ribose 5-phosphate + uracil ⇌ Water + Pseudouridine 5-phosphate  (cytosol)
   Genes: (g.3836.peg.1545 and g.3836.peg.313) or ((g.3836.peg.768 or g.3836.peg.1711) and g.3836.peg.517 and unknown genes and g.3836.peg.158)

Genes: 981539.3.1331_5.peg, 981539.3.1329_1.peg, 981539.3.1330_4.peg, 981539.3.322_19.peg, 981539.3.612_9.peg, 981539.3.963_6.peg, 981539.3.957_14.peg, 981539.3.959_13.peg, g.3836.peg.2207, g.3836.peg.1545, g.3836.peg.313, g.3836.peg.768, g.3836.peg.1711, g.3836.peg.517, g.3836.peg.158